iAalg (maureencarey/paradigm): Fatty acid activation
Organism: an organism or community that the file does not name
8 reactions.
The model file names no subsystems; reactions are grouped by the subsystem or pathway that their identifiers have in BiGG, VMH, KEGG or MetaCyc, so a group may be only a fragment of its pathway.

1. Fatty acid  CoA ligase  octadecanoate (FACOAL180), EC 6.2.1.3
   ATP + CoA + Octadecanoate (n-C18:0) → AMP + Diphosphate + Stearoyl-CoA (n-C18:0CoA)  (cytoplasm)

2. Linoleic acid:CoA ligase (AMP-forming) (FACOAL1821), EC 6.2.1.3
   ATP + CoA + Linoleic acid (all cis C18:2) n-6 → AMP + Linoleic coenzyme A + Diphosphate  (cytoplasm)

3. Fatty acid  CoA ligase  hexadecenoate (FACOAL161)
   ATP + CoA + Hexadecenoate (n-C16:1) → AMP + Hexadecenoyl-CoA (n-C16:1CoA) + Diphosphate  (cytoplasm)

4. Gamma-Linolenic acid:CoA ligase (AMP-forming) (FACOAL1831)
   ATP + CoA + Gamma-linolenic acid → AMP + Gamma-linolenoyl-CoA + Diphosphate  (cytoplasm)

5. Fatty acid  CoA ligase  hexadecanoate (FACOAL160), EC 6.2.1.3
   ATP + CoA + Hexadecanoate (n-C16:0) → AMP + Palmitoyl-CoA (n-C16:0CoA) + Diphosphate  (cytoplasm)

6. Fatty acid  CoA ligase  octadecenoate (FACOAL181)
   ATP + CoA + Octadecenoate (n-C18:1) → AMP + Octadecenoyl-CoA (n-C18:1CoA) + Diphosphate  (cytoplasm)

7. Alpha-Linolenic acid:CoA ligase (AMP-forming) (FACOAL1832), EC 6.2.1.3
   ATP + CoA + Alpha-Linolenic acid, C18:3, n-3 → AMP + Alpha-Linolenoyl-CoA + Diphosphate  (cytoplasm)

8. Fatty-acid--CoA ligase (octanoate) (FACOAL80), EC 6.2.1.3
   ATP + CoA + Octanoate (n-C8:0) → AMP + Octanoyl-CoA (n-C8:0CoA) + Diphosphate  (cytoplasm)